One subsystem of AGORA2 Lactobacillus paracasei subsp tolerans Lpl14, a genome-scale metabolic model of Lactobacillus paracasei subsp tolerans Lpl14, version 2.01: 9 reactions and 12 genes.
Reactions are grouped by the subsystem they have in other AGORA2 strains.

- L-cysteinylglycine + H2O → L-cysteine + Glycine in the cytoplasm. Alanyl Aminopeptidase (Cys-Gly) (EC 3.4.11.1, 3.4.11.2, 3.4.11.23, 3.4.13.-, 3.4.13.18), encoded by LPL14_RS03040 or LPL14_RS10595 or LPL14_RS02275 or WP_016372940.1.
- ATP + L-cysteine + L-glutamate → ADP + gamma-L-Glutamyl-L-cysteine + H+ + phosphate in the cytoplasm. Gamma-Glutamylcysteine Synthetase (EC 6.3.2.2), encoded by WP_003569992.1 or LPL14_RS06095.
- ATP + gamma-L-Glutamyl-L-cysteine + Glycine → ADP + Reduced glutathione + H+ + phosphate in the cytoplasm. Glutathione Synthetase (EC 6.3.2.3), no gene assigned.
- 15(S)-HPETE(1-) + 2 Reduced glutathione ⇌ Oxidized glutathione + H2O + (15S)-15-Hydroxy-5,8,11-cis-13-trans-eicosatetraenoate in the cytoplasm. Glutathione: 15-HPETE oxidoreductase, encoded by WP_003564137.1.
- 2 Reduced glutathione + NADP+ ⇌ Oxidized glutathione + H+ + NADPH in the cytoplasm. glutathione disulfide reductase (EC 1.8.1.7), encoded by WP_016372961.1 or WP_016373164.1.
- 2 Reduced glutathione + Hydrogen peroxide → Oxidized glutathione + 2 H2O in the cytoplasm. Glutathione Peroxidase (EC 1.11.1.9), encoded by WP_003564137.1 or WP_003564137.1.
- 5-oxoprolinate + ATP + 2 H2O → ADP + L-glutamate + H+ + phosphate in the cytoplasm. 5-Oxoproline Amidohydrolase (ATP-Hydrolysing) (Ir) (EC 3.5.2.9), encoded by LPL14_RS11690 or WP_016369771.1.
- L-cysteinylglycine + L-glutamate → Reduced glutathione + H2O in the cytoplasm. Gamma-glutamyltransferase (EC 2.3.2.2), no gene assigned.
- N1,N8-Bis(glutathionyl)spermidine + Hydroperoxide ⇌ H2O + ROH + Trypanothione disulfide in the cytoplasm. trypanothione:hydroperoxide oxidoreductase, encoded by WP_003567571.1.

Genes: LPL14_RS03040, LPL14_RS10595, LPL14_RS02275, WP_016372940.1, WP_003569992.1, LPL14_RS06095, WP_003564137.1, WP_016372961.1, WP_016373164.1, LPL14_RS11690, WP_016369771.1, WP_003567571.1

Subsystem: Glutathione metabolism